# Cardiolipin Biosynthesis CL(18:0/22:6(4Z,7Z,10Z,13Z,16Z,19Z)/18:1(9Z)/18:1(11Z)) (SMP0078587, PW079603)

Organism: Bos taurus
Category: Metabolic

## Summary
Cardiolipin (CL) is an important component of the inner mitochondrial membrane where it constitutes about 20% of the total lipid composition. It is essential for the optimal function of numerous enzymes that are involved in mitochondrial energy metabolism. (Wikipedia) Cardiolipin biosynthesis occurs mainly in the mitochondria, but there also exists an alternative synthesis route for CDP-diacylglycerol that takes place in the endoplasmic reticulum. This second route may supplement this pathway. All membrane-localized enzymes are coloured dark green in the image. First, dihydroxyacetone phosphate (or glycerone phosphate) from glycolysis is used by the cytosolic enzyme glycerol-3-phosphate dehydrogenase [NAD(+)] to synthesize sn-glycerol 3-phosphate. Second, the mitochondrial outer membrane enzyme glycerol-3-phosphate acyltransferase esterifies an acyl-group to the sn-1 position of sn-glycerol 3-phosphate to form 1-acyl-sn-glycerol 3-phosphate (lysophosphatidic acid or LPA). Third, the enzyme 1-acyl-sn-glycerol-3-phosphate acyltransferase converts LPA into phosphatidic acid (PA or 1,2-diacyl-sn-glycerol 3-phosphate) by esterifying an acyl-group to the sn-2 position of the glycerol backbone. PA is then transferred to the inner mitochondrial membrane to continue cardiolipin synthesis. Fourth, magnesium-dependent phosphatidate cytidylyltransferase catalyzes the conversion of PA into CDP-diacylglycerol. Fifth, CDP-diacylglycerol--glycerol-3-phosphate 3-phosphatidyltransferase synthesizes phosphatidylglycerophosphate (PGP). Sixth, phosphatidylglycerophosphatase and protein-tyrosine phosphatase dephosphorylates PGP to form phosphatidylglycerol (PG). Last, cardiolipin synthase catalyzes the synthesis of cardiolipin by transferring a phosphatidyl group from a second CDP-diacylglycerol to PG. It requires a divalent metal cation cofactor.

## Proteins
Glycerol-3-phosphate dehydrogenase [NAD(+)], cytoplasmic (GPD1, Q5EA88); Phosphatidate cytidylyltransferase 2 (CDS2, A0JNC1); Dihydroxyacetone phosphate acyltransferase (GNPAT, A4IF87); CDP-diacylglycerol--glycerol-3-phosphate 3-phosphatidyltransferase, mitochondrial (PGS1, Q2KJ28); CRLS1 protein (CRLS1, A5PJS7); Protein tyrosine phosphatase, mitochondrial 1 (PTPMT1, Q2NKZ7); 1-acyl-sn-glycerol-3-phosphate acyltransferase delta (AGPAT4, Q5E9R2)

## Metabolites
CDP-DG(18:0/22:6(4Z,7Z,10Z,13Z,16Z,19Z)); CDP-DG(18:1(9Z)/18:1(11Z)); CL(18:0/22:6(4Z,7Z,10Z,13Z,16Z,19Z)/18:1(9Z)/18:1(11Z)); Coenzyme A; Cytidine monophosphate; Cytidine triphosphate; Dihydroxyacetone phosphate; Docosahexaenoyl-CoA; Glycerol 3-phosphate; Hydrogen Ion; LPA(18:0/0:0); NAD; NADH; PA(18:0/22:6(4Z,7Z,10Z,13Z,16Z,19Z)); PG(18:0/22:6(4Z,7Z,10Z,13Z,16Z,19Z)); PGP(18:0/22:6(4Z,7Z,10Z,13Z,16Z,19Z)); Phosphate; Pyrophosphate; Stearoyl-CoA; Water

## Reactions
1. NADH + Dihydroxyacetone phosphate + Hydrogen Ion => NAD + Glycerol 3-phosphate; enzyme: Glycerol-3-phosphate dehydrogenase [NAD(+)], cytoplasmic (GPD1)
2. Stearoyl-CoA + Glycerol 3-phosphate => Coenzyme A + LPA(18:0/0:0); enzyme: Dihydroxyacetone phosphate acyltransferase (GNPAT)
3. Docosahexaenoyl-CoA + LPA(18:0/0:0) => Coenzyme A + PA(18:0/22:6(4Z,7Z,10Z,13Z,16Z,19Z)); enzyme: 1-acyl-sn-glycerol-3-phosphate acyltransferase delta (AGPAT4)
4. Transport: PA(18:0/22:6(4Z,7Z,10Z,13Z,16Z,19Z)) [Mitochondrial Outer Membrane] => PA(18:0/22:6(4Z,7Z,10Z,13Z,16Z,19Z)) [Mitochondrial Inner Membrane]
5. Cytidine triphosphate + PA(18:0/22:6(4Z,7Z,10Z,13Z,16Z,19Z)) => CDP-DG(18:0/22:6(4Z,7Z,10Z,13Z,16Z,19Z)) + Pyrophosphate; enzyme: Phosphatidate cytidylyltransferase 2 (CDS2); EC 2.7.7.41
6. CDP-DG(18:0/22:6(4Z,7Z,10Z,13Z,16Z,19Z)) + Glycerol 3-phosphate => Cytidine monophosphate + PGP(18:0/22:6(4Z,7Z,10Z,13Z,16Z,19Z)); enzyme: CDP-diacylglycerol--glycerol-3-phosphate 3-phosphatidyltransferase, mitochondrial (PGS1); EC 2.7.8.5
7. Water + PGP(18:0/22:6(4Z,7Z,10Z,13Z,16Z,19Z)) => PG(18:0/22:6(4Z,7Z,10Z,13Z,16Z,19Z)) + Phosphate; enzyme: Protein tyrosine phosphatase, mitochondrial 1 (PTPMT1)
8. CDP-DG(18:1(9Z)/18:1(11Z)) + PG(18:0/22:6(4Z,7Z,10Z,13Z,16Z,19Z)) => Cytidine monophosphate + CL(18:0/22:6(4Z,7Z,10Z,13Z,16Z,19Z)/18:1(9Z)/18:1(11Z)); enzyme: CRLS1 protein (CRLS1)

## Linked pathways
Glycolysis via Dihydroxyacetone phosphate